Pathway: Valine, leucine and isoleucine biosynthesis - Allobosea sp. 685
KEGG pathway bose00290
Organism: Allobosea sp. 685 (Prokaryotes > Bacteria > Alphaproteobacteria > Allobosea)
The steps and any description are KEGG's general ones. This genome's genes are matched to them by orthology.
Only part of this genome's gene assignments is listed here.
Class: Metabolism > Amino acid metabolism

## Valine/isoleucine biosynthesis, pyruvate => valine / 2-oxobutanoate => isoleucine (module M00019, complete in this genome)
Step 1: Pyruvate => (S)-2-Acetolactate. (S)-2-Acetolactate + CO2 <=> 2 Pyruvate (R00226, EC 2.2.1.6). Catalysed by acetolactate synthase I/III small subunit: ilvN (RMR04_09235).
Step 2: (S)-2-Acetolactate <=> 3-Hydroxy-3-methyl-2-oxobutanoic acid (R05071, EC 1.1.1.86). Catalysed by ketol-acid reductoisomerase: ilvC (RMR04_09275).
Step 3: 3-Hydroxy-3-methyl-2-oxobutanoic acid <=> (R)-2,3-Dihydroxy-3-methylbutanoate. (R)-2,3-Dihydroxy-3-methylbutanoate + NADP+ <=> 3-Hydroxy-3-methyl-2-oxobutanoic acid + NADPH + H+ (R04440, EC 1.1.1.86). Catalysed by ketol-acid reductoisomerase: ilvC.
- Alternative to steps 2-3: (S)-2-Acetolactate => (R)-2,3-Dihydroxy-3-methylbutanoate. (R)-2,3-Dihydroxy-3-methylbutanoate + NADP+ <=> (S)-2-Acetolactate + NADPH + H+ (R04439, EC 1.1.1.86). Catalysed by ketol-acid reductoisomerase: ilvC.
Step 4: (R)-2,3-Dihydroxy-3-methylbutanoate => 3-Methyl-2-oxobutanoic acid. (R)-2,3-Dihydroxy-3-methylbutanoate <=> 3-Methyl-2-oxobutanoic acid + H2O (R04441, EC 4.2.1.9). Catalysed by dihydroxy-acid dehydratase: ilvD (RMR04_12485), ilvD (RMR04_20575).
Step 5: 3-Methyl-2-oxobutanoic acid => L-Valine. Reaction R01214.
Step 6: New starting compound: 2-Oxobutanoate => (S)-2-Aceto-2-hydroxybutanoate. Pyruvate + 2-Oxobutanoate <=> (S)-2-Aceto-2-hydroxybutanoate + CO2 (R08648, EC 2.2.1.6). Catalysed by acetolactate synthase I/III small subunit: ilvN.
Step 7: (S)-2-Aceto-2-hydroxybutanoate <=> (R)-3-Hydroxy-3-methyl-2-oxopentanoate (R05069, EC 1.1.1.86). Catalysed by ketol-acid reductoisomerase: ilvC.
Step 8: (R)-3-Hydroxy-3-methyl-2-oxopentanoate <=> (R)-2,3-Dihydroxy-3-methylpentanoate. (R)-2,3-Dihydroxy-3-methylpentanoate + NADP+ <=> (R)-3-Hydroxy-3-methyl-2-oxopentanoate + NADPH + H+ (R05068, EC 1.1.1.86). Catalysed by ketol-acid reductoisomerase: ilvC.
Step 9: (R)-2,3-Dihydroxy-3-methylpentanoate => (S)-3-Methyl-2-oxopentanoic acid. (R)-2,3-Dihydroxy-3-methylpentanoate <=> (S)-3-Methyl-2-oxopentanoic acid + H2O (R05070, EC 4.2.1.9). Catalysed by dihydroxy-acid dehydratase: ilvD.
Step 10: (S)-3-Methyl-2-oxopentanoic acid => L-Isoleucine. Reaction R02199.

## Leucine biosynthesis, 2-oxoisovalerate => 2-oxoisocaproate (module M00432, complete in this genome)
Step 1: 3-Methyl-2-oxobutanoic acid + Acetyl-CoA => alpha-Isopropylmalate. Reaction R01213.
Step 2: alpha-Isopropylmalate <=> (2R,3S)-3-Isopropylmalate. alpha-Isopropylmalate <=> 2-Isopropylmaleate + H2O (R03968, EC 4.2.1.33). Catalysed by 3-isopropylmalate/(R)-2-methylmalate dehydratase large subunit: leuC (RMR04_05285), leuC (RMR04_07730); 3-isopropylmalate/(R)-2-methylmalate dehydratase small subunit: leuD (RMR04_05290), leuD (RMR04_07710). Then: (2R,3S)-3-Isopropylmalate <=> 2-Isopropylmaleate + H2O (R04001, EC 4.2.1.33). Catalysed by 3-isopropylmalate/(R)-2-methylmalate dehydratase large subunit: leuC; 3-isopropylmalate/(R)-2-methylmalate dehydratase small subunit: leuD.
Step 3: (2R,3S)-3-Isopropylmalate => 4-Methyl-2-oxopentanoate. Reaction R04426 then R01652.

## Further reactions
- (R)-2-Methylmalate => 2-Methylmaleate. (R)-2-Methylmalate <=> 2-Methylmaleate + H2O (R03896, EC 4.2.1.35). Catalysed by 3-isopropylmalate/(R)-2-methylmalate dehydratase large subunit: leuC; 3-isopropylmalate/(R)-2-methylmalate dehydratase small subunit: leuD.
- 2-Methylmaleate => D-erythro-3-Methylmalate. 2-Methylmaleate + H2O <=> D-erythro-3-Methylmalate (R03898, EC 4.2.1.35). Catalysed by 3-isopropylmalate/(R)-2-methylmalate dehydratase large subunit: leuC; 3-isopropylmalate/(R)-2-methylmalate dehydratase small subunit: leuD.
- 3-Methyl-2-oxobutanoic acid => L-Valine. L-Valine + H2O + NAD+ <=> 3-Methyl-2-oxobutanoic acid + Ammonia + NADH + H+ (R01434, EC 1.4.1.9). Catalysed by leucine dehydrogenase: RMR04_29810.
- (S)-3-Methyl-2-oxopentanoic acid => L-Isoleucine. L-Isoleucine + NAD+ + H2O <=> (S)-3-Methyl-2-oxopentanoic acid + Ammonia + NADH + H+ (R02196, EC 1.4.1.9). Catalysed by leucine dehydrogenase: RMR04_29810.
- L-Leucine <=> 4-Methyl-2-oxopentanoate. L-Leucine + H2O + NAD+ <=> 4-Methyl-2-oxopentanoate + Ammonia + NADH + H+ (R01088, EC 1.4.1.9). Catalysed by leucine dehydrogenase: RMR04_29810.

## Modules complete in this genome
- Valine/isoleucine biosynthesis, pyruvate => valine / 2-oxobutanoate => isoleucine (M00019)
- Isoleucine biosynthesis, threonine => 2-oxobutanoate => isoleucine (M00570)
- Leucine biosynthesis, 2-oxoisovalerate => 2-oxoisocaproate (M00432)
